One subsystem of iHol (Cecilio8422/iHol_GSMM), a genome-scale metabolic model of an organism or community that the file does not name: 5 reactions and 2 genes.

- ATP + CoA + palmitate → AMP + palmitoyl-CoA + diphosphate in the cytosol. RXN-9623 (EC 6.2.1.3), encoded by Rhimi1_1_238280 or Rhimi1_1_95264.
- malonyl-CoA + palmitoyl-CoA + H+ → CO2 + CoA + 3-oxo-stearoyl-CoA in the cytosol. RXN-9543 (EC 2.3.1.-), no gene assigned.
- 3-oxo-stearoyl-CoA + NADPH + H+ → 3-hydroxy-stearoyl-CoA + NADP+ in the cytosol. RXN-9544 (EC 1.1.1.-), no gene assigned.
- 3-hydroxy-stearoyl-CoA → trans-2,3-stearoyl-CoA + H2O in the cytosol. RXN-9545 (EC 4.2.1.59), no gene assigned.
- trans-2,3-stearoyl-CoA + NADPH + H+ → NADP+ + stearoyl-CoA in the cytosol. RXN-9546 (EC 1.3.1.-), no gene assigned.

Genes: Rhimi1_1_238280, Rhimi1_1_95264

Subsystem: stearate biosynthesis I (animals and fungi)